SRR9222046.asm1 (Gibbons-Lab/2021_microbiome_course_data): Methylglyoxal Metabolism
Organism: an organism or community that the file does not name
5 reactions and 9 genes.
The model file names no subsystems; reactions are grouped by the subsystem or pathway that their identifiers have in BiGG, VMH, KEGG or MetaCyc, so a group may be only a fragment of its pathway.

1. Aminoacetone:oxygen oxidoreductase(deaminating)(flavin-containing), EC 1.4.3.21, 1.4.3.4, 1.4.3.6
   Aminoacetone + H2O + O2 -> Hydrogen peroxide + Methylglyoxal + Ammonium  (cytosol)

2. Aldose reductase (methylglyoxal), EC 1.1.1.-
   H+ + Methylglyoxal + NADPH -> Acetol cytosol + NADP+  (cytosol)
   Genes: k141_18_57 or k141_18_80 or k141_19_13 or k141_21_64 or k141_49_361 or k141_49_67

3. D-Lactaldehyde:NAD+ 1-oxidoreductase, EC 1.1.1.78, 1.1.1.79
   H+ + Methylglyoxal + NADH -> D-Lactaldehyde + NAD+  (cytosol)
   Genes: k141_21_74

4. Lactoylglutathione lyase, EC 4.4.1.5
   Reduced glutathione + Methylglyoxal -> (R)-S-Lactoylglutathione  (cytosol)
   Genes: k141_13_105 or k141_58_23

5. Methylglyoxal synthase, EC 4.2.3.3
   Dihydroxyacetone phosphate -> Methylglyoxal + Phosphate  (cytosol)
   Genes: none (spontaneous)